One subsystem of 698952.3 (emmamglass/Gardnerella_Pangenome), a genome-scale metabolic model of Gardnerella vaginalis 0288E: 14 reactions and 13 genes.
The model file names no subsystems; reactions are grouped by the subsystem or pathway that their identifiers have in BiGG, VMH, KEGG or MetaCyc, so a group may be only a fragment of its pathway.
Gene identifiers with a prefix, such as gvh:HMPREF9231_0227, appear to be sequence matches in KEGG and can belong to other species.

1. UDP-N-acetylmuramate:NADP+ oxidoreductase, EC 1.1.1.158, 1.3.1.98
   NADP + UDP-MurNAc ⇌ NADPH + UDP-N-acetylglucosamine enolpyruvate + H+  (cytosol)
   Genes: gvh:HMPREF9231_0227

2. UDP-N-acetylmuramate:NADP+ oxidoreductase, EC 1.1.1.158, 1.3.1.98
   UDP-MurNAc + NAD ⇌ NADH + H+ + UDP-N-acetylglucosamine enolpyruvate  (cytosol)
   Genes: gvh:HMPREF9231_0227

3. [1,4-(N-Acetyl-beta-D-glucosaminyl)]n glycanohydrolase, EC 3.2.1.14
   H2O ⇌ N-Acetyl-D-glucosaminide  (cytosol)
   Genes: roc:HF520_08005

4. [1,4-(N-Acetyl-beta-D-glucosaminyl)]n glycanohydrolase, EC 3.2.1.14
   H2O → N-Acetyl-beta-D-glucosamine  (cytosol)
   Genes: roc:HF520_08005

5. chitobiose N-acetylglucosaminohydrolase, EC 3.2.1.52
   Chitobiose + H2O ⇌ 2 N-Acetyl-beta-D-glucosamine  (cytosol)
   Genes: acel:acsn021_26320 or vig:BKP57_05100 or gdj:Gdia_1396

6. Udp-4-Deoxy-4-Formamido-L-Arabinose:Undecaprenyl-Phosphate 4-Deoxy-4-Formamido-L-Arabinosyltransferase, EC 2.4.2.-, 2.7.8.30
   UDP-L-Ara4FN + H+ + Undecaprenylphosphate ⇌ Undecaprenyl phosphate alpha-L-Ara4FN + UDP  (cytosol)
   Genes: pmai:CF386_10915

7. D-Glucosamine-6-Phosphate Aminohydrolase (Ketol Isomerizing), EC 3.5.99.6
   D-Glucosamine phosphate + H2O ⇌ 6-O-phosphonato-beta-D-fructofuranose + NH3  (cytosol)
   Genes: gvh:HMPREF9231_0060

8. Phosphoenolpyruvate:Udp-N-Acetyl-D-Glucosamine 1-Carboxyvinyl-Transferase, EC 2.5.1.7
   UDP-N-acetylglucosamine + Phosphoenolpyruvate → UDP-N-acetylglucosamine enolpyruvate + Phosphate  (cytosol)
   Genes: gvh:HMPREF9231_1225

9. N-Acetyl-D-glucosamine-6-phosphate amidohydrolase, EC 3.5.1.25
   N-Acetyl-D-glucosamine 6-phosphate + H2O ⇌ Acetate + D-Glucosamine phosphate  (cytosol)
   Genes: gvh:HMPREF9231_0061

10. Glucosamine-Phosphate N-Acetyltransferase, EC 2.3.1.4
   Acetyl-CoA + D-Glucosamine phosphate → CoA + H+ + N-Acetyl-D-glucosamine 6-phosphate  (cytosol)
   Genes: taa:NMY3_00921

11. N-Acetyl-D-glucosamine 6-phosphate 2-epimerase, EC 5.1.3.9
   N-Acetyl-D-glucosamine 6-phosphate ⇌ N-Acetylmannosamine 6-phosphate  (cytosol)
   Genes: gvg:HMPREF0421_20175

12. Phosphoglucosamine Mutase, EC 5.4.2.10
   D-Glucosamine phosphate ⇌ D-Glucosamine1-phosphate  (cytosol)
   Genes: gvh:HMPREF9231_1123

13. Glucosamine-1-Phosphate N-Acetyltransferase, EC 2.3.1.157
   Acetyl-CoA + D-Glucosamine1-phosphate → CoA + H+ + N-Acetyl-D-glucosamine1-phosphate  (cytosol)
   Genes: gvh:HMPREF9231_0599

14. Udp-N-Acetylglucosamine Diphosphorylase, EC 2.7.7.23
   N-Acetyl-D-glucosamine1-phosphate + UTP ⇌ PPi + UDP-N-acetylglucosamine  (cytosol)
   Genes: gvh:HMPREF9231_0599

Subsystem: Amino sugar and nucleotide sugar metabolism